G_Porphyrin and chlorophyll metabolism in an organism or community that the file does not name
Subsystem of H. lacustris strain nies (asaldivar93/haematococcus_lacustris), a genome-scale metabolic model of an organism or community that the file does not name. It holds 11 reactions and 3 genes.
The model file names no subsystems; reactions are grouped by the subsystem or pathway that their identifiers have in BiGG, VMH, KEGG or MetaCyc, so a group may be only a fragment of its pathway.

1. biliverdin reductase (nad(p)h) (BILIRED), EC 1.3.1.24
   Biliverdin + H+ + NADPH => Bilirubin + NADP+  (chloroplast)

2. coproporphyrinogen I oxidase (CPP1O)
   Coproporphyrinogen I + 3 NADP+ <=> Coproporphyrin I + 3 H+ + 3 NADPH  (chloroplast)

3. divinyl chlorophyllide vinyl-reductase (DVCHLDR), EC 1.3.1.75
   Divinyl chlorophyllide a + H+ + NADPH <=> Chlorophyllide a + NADP+  (chloroplast)
   Genes: GFH17043.1

4. divinylprotochlorophyllide vinyl-reductase (DVPCHLDR)
   Divinylprotochlorophyllide a + H+ + NADPH <=> NADP+ + Protochlorophyllide a  (chloroplast)
   Genes: GFH17043.1

5. ferrochelatase (FCLT), EC 4.99.1.1
   Fe2+ + Protoporphyrin IX => 2 H+ + Protoheme  (chloroplast)

6. glutamyl-tRNA reductase (GLUTRR), EC 1.2.1.70
   L-Glutamyl-tRNA(Glu) + H+ + NADPH => L-Glutamate 1-semialdehyde + NADP+ + tRNA(Glu)  (chloroplast)
   Genes: GFH24984.1

7. S-adenosyl-L-methionine:Mg-protoporphyrin IX methyltransferase (MPMT)
   S-Adenosyl-L-methionine + Magnesium protoporphyrin IX <=> S-Adenosyl-L-homocysteine + H+ + Magnesium protoporphyrin IX monomethyl ester  (chloroplast)
   Genes: GFH10692.1

8. pheophorbide demethoxycarbonylase (PHPHBDDMC)
   3 H+ + Pheophorbide a <=> methyl formate + Pyropheophorbide a  (chloroplast)

9. uroporphyrinogen I synthase (UPP1S)
   Hydroxymethylbilane => H2O + Uroporphyrinogen I  (chloroplast)

10. uroporphyrinogen I reductase (UPP1R)
   3 NADP+ + Uroporphyrinogen I <=> 3 H+ + 3 NADPH + Uroporphyrin I  (chloroplast)

11. uroporphyrinogen III oxidase (UPP3O)
   3 NADP+ + Uroporphyrinogen III <=> 3 H+ + 3 NADPH + Uroporphyrin III  (chloroplast)